bin13.mdl (vicru93/Community-scale-metabolic-modelling-in-AD): Alternate Carbon Metabolism
Organism: an organism or community that the file does not name
4 reactions and 8 genes.
The model file names no subsystems; reactions are grouped by the subsystem or pathway that their identifiers have in BiGG, VMH, KEGG or MetaCyc, so a group may be only a fragment of its pathway.

- H2O + LACT <-> D-Glucose + Galactose in the cytosol. Lactose galactohydrolase (EC 3.2.1.23, 3.2.1.108), encoded by bin13.fa_assembly.RAST.CDS.1064 and bin13.fa_assembly.RAST.CDS.1064_mRNA.
- Maltose + Maltohexaose <-> D-Glucose + Maltoheptaose in the cytosol. Amylomaltase (maltohexaose) (EC 2.4.1.25), encoded by bin13.fa_assembly.RAST.CDS.2154_mRNA and bin13.fa_assembly.RAST.CDS.2154.
- Phosphate + Maltohexaose <-> Glucose-1-phosphate + Maltopentaose in the cytosol. Maltodextrin phosphorylase (maltohexaose), encoded by bin13.fa_assembly.RAST.CDS.2155 and bin13.fa_assembly.RAST.CDS.477 and bin13.fa_assembly.RAST.CDS.2155_mRNA and bin13.fa_assembly.RAST.CDS.477_mRNA.
- Phosphate + Maltopentaose <-> Glucose-1-phosphate + Maltotetraose in the cytosol. Maltodextrin phosphorylase (maltopentaose), encoded by bin13.fa_assembly.RAST.CDS.2155 and bin13.fa_assembly.RAST.CDS.477 and bin13.fa_assembly.RAST.CDS.2155_mRNA and bin13.fa_assembly.RAST.CDS.477_mRNA.

Genes: bin13.fa_assembly.RAST.CDS.1064, bin13.fa_assembly.RAST.CDS.1064_mRNA, bin13.fa_assembly.RAST.CDS.2155, bin13.fa_assembly.RAST.CDS.477, bin13.fa_assembly.RAST.CDS.2155_mRNA, bin13.fa_assembly.RAST.CDS.477_mRNA, bin13.fa_assembly.RAST.CDS.2154_mRNA, bin13.fa_assembly.RAST.CDS.2154